Propanoate metabolism in Escherichia coli UTI89 (UPEC)
Subsystem of AGORA 1.03 Escherichia coli UTI89 (UPEC), a genome-scale metabolic model of Escherichia coli UTI89 (UPEC). It holds 9 reactions and 15 genes.

reaction | equation | compartment | EC | gene rule | PMID
Methylmalonyl-CoA mutase | Succinyl-CoA <-> (R)-methylmalonyl-CoA(5-) | cytosol | - | 364106.8.peg.3275 | -
2-Oxobutanoate formate lyase | 2-Oxobutanoate + CoA -> Formate + Propanoyl-CoA | cytosol | 2.3.1, 2.3.1.54 | 364106.8.peg.1050 or 364106.8.peg.2900 or 364106.8.peg.3514 or 364106.8.peg.3514 or 364106.8.peg.4430 or 364106.8.peg.4832 or 364106.8.peg.910 | -
2-Methylcitrate Synthase | H2O + Oxaloacetate + Propanoyl-CoA -> 2-methylcitrate(3-) + CoA + H+ | cytosol | 2.3.3.5 | 364106.8.peg.475 | -
2-methylcitrate dehydratase | 2-methylcitrate(3-) -> (Z)-but-2-ene-1,2,3-tricarboxylate + H2O | cytosol | 4.2.1.79 | 364106.8.peg.476 | -
2-methylisocitrate dehydratase | (Z)-but-2-ene-1,2,3-tricarboxylate + H2O -> (2S,3R)-3-hydroxybutane-1,2,3-tricarboxylate | cytosol | - | - | -
methylisocitrate lyase | (2S,3R)-3-hydroxybutane-1,2,3-tricarboxylate <-> pyruvate + Succinate | cytosol | 4.1.3.30 | 364106.8.peg.474 | -
Phosphate acetyltransferase | phosphate + Propanoyl-CoA -> CoA + Propanoyl phosphate | cytosol | 2.3.1.222, 2.3.1.8 | 364106.8.peg.2607 | -
Propionate kinase | ADP + Propanoyl phosphate <-> ATP + propionate | cytosol | 2.7.2.15 | 364106.8.peg.2606 or 364106.8.peg.3515 or 364106.8.peg.3515 | -
Acetate Coenzyme A Ligase (ADP-Forming) | ATP + CoA + propionate -> ADP + phosphate + Propanoyl-CoA | cytosol | 6.2.1.13 | 364106.8.peg.4535 and 364106.8.peg.477 | -

Genes: 364106.8.peg.4535, 364106.8.peg.477, 364106.8.peg.476, 364106.8.peg.474, 364106.8.peg.475, 364106.8.peg.3275, 364106.8.peg.1050, 364106.8.peg.2900, 364106.8.peg.3514, 364106.8.peg.4430, 364106.8.peg.4832, 364106.8.peg.910, 364106.8.peg.2606, 364106.8.peg.3515, 364106.8.peg.2607